# Degradation of aromatic compounds - Deinococcus rubellus
KEGG pathway drb01220
Organism: Deinococcus rubellus (Prokaryotes > Bacteria > Deinococcota > Deinococcus)
Genes are placed on KEGG's reference pathway by orthology. The organism may not use every step.
Class: Pathway map

[Reactions]
  Catechol => 2-Hydroxymuconate semialdehyde. Catechol + Oxygen <=> 2-Hydroxymuconate semialdehyde (R00816, EC 1.13.11.2). Catalysed by catechol 2,3-dioxygenase: N0D28_11905.
  4-Methylcatechol => 2-Hydroxy-5-methyl-cis,cis-muconic semialdehyde. 4-Methylcatechol + Oxygen <=> 2-Hydroxy-5-methyl-cis,cis-muconic semialdehyde (R05295, EC 1.13.11.2). Catalysed by catechol 2,3-dioxygenase: N0D28_11905.
  trans-Cinnamate => cis-3-(3-Carboxyethenyl)-3,5-cyclohexadiene-1,2-diol. trans-Cinnamate + Oxygen + NADH + H+ <=> cis-3-(3-Carboxyethenyl)-3,5-cyclohexadiene-1,2-diol + NAD+ (R06783, EC 1.14.12.19). Catalysed by 3-phenylpropionate/trans-cinnamate dioxygenase ferredoxin component: N0D28_04715.
  2-Carboxy-2,5-dihydro-5-oxofuran-2-acetate => 2-Oxo-2,3-dihydrofuran-5-acetate. 2-Carboxy-2,5-dihydro-5-oxofuran-2-acetate <=> 2-Oxo-2,3-dihydrofuran-5-acetate + CO2 (R03470, EC 4.1.1.44). Catalysed by 4-carboxymuconolactone decarboxylase: N0D28_13290.
  2,3-Dihydroxytoluene => 2-Hydroxy-6-keto-2,4-heptadienoate. 2,3-Dihydroxytoluene + Oxygen <=> 2-Hydroxy-6-keto-2,4-heptadienoate (R04089, EC 1.13.11.2). Catalysed by catechol 2,3-dioxygenase: N0D28_11905.
  Phenol => 4-Hydroxybenzoate. 4-Hydroxybenzoate <=> Phenol + CO2 (R01238, EC 4.1.1.61). Catalysed by flavin prenyltransferase: N0D28_14905.
  3-Vinylcatechol => 2-Hydroxy-6-oxoocta-2,4,7-trienoate. 3-Vinylcatechol + Oxygen <=> 2-Hydroxy-6-oxoocta-2,4,7-trienoate (R05404, EC 1.13.11.2). Catalysed by catechol 2,3-dioxygenase: N0D28_11905.
  Phenylpropanoate => cis-3-(Carboxy-ethyl)-3,5-cyclo-hexadiene-1,2-diol. Phenylpropanoate + Oxygen + NADH + H+ <=> cis-3-(Carboxy-ethyl)-3,5-cyclo-hexadiene-1,2-diol + NAD+ (R06782, EC 1.14.12.19). Catalysed by 3-phenylpropionate/trans-cinnamate dioxygenase ferredoxin component: N0D28_04715.
